Path2Models BMID000000142821: Ubiquinone and other terpenoid-quinone biosynthesis
Organism: Chlamydia trachomatis L2b/Ams2
12 reactions and 4 genes.
The model assigns no subsystems; reactions are grouped by the KEGG pathway of their KEGG reaction, so a group may be only a fragment of its pathway. Arrows are two-way because the pipeline did not curate directions.

- H(+) + 4-Hydroxy-3-polyprenylbenzoate ⇌ CO(2) + 2-Polyprenylphenol in the intracellular. 4-hydroxy-3-polyprenylbenzoate carboxy-lyase (EC 4.1.1.-), encoded by L2BAMS2_00223.
- H(+) + 4-hydroxy-3-octaprenylbenzoate ⇌ CO(2) + 2-octaprenylphenol in the intracellular. 3-octaprenyl-4-hydroxybenzoate carboxy-lyase (EC 4.1.1.-), encoded by L2BAMS2_00223 or MetaCyc_GJU4_231_MONOMER.
- 3-(all-trans-octaprenyl)benzene-1,2-diol + H2O + NADP(+) ⇌ H(+) + 2-octaprenylphenol + dioxygen + NADPH in the intracellular. R04987 (EC 1.14.13.-), no gene assigned.
- H(+) + Phylloquinone + S-adenosyl-L-homocysteine ⇌ S-adenosyl-L-methionine + demethylphylloquinone in the intracellular. R06859 (EC 2.1.1.163), encoded by L2BAMS2_00446.
- H(+) + S-adenosyl-L-homocysteine + Menaquinone ⇌ S-adenosyl-L-methionine + 2-Demethylmenaquinone in the intracellular. S-adenosyl-L-methione:demethylmenaquinone methyltransferase (EC 2.1.1.163), encoded by L2BAMS2_00446.
- S-adenosyl-L-homocysteine + 2-Polyprenyl-3-methyl-6-methoxy-1,4-benzoquinone ⇌ S-adenosyl-L-methionine + 2-Polyprenyl-6-methoxy-1,4-benzoquinone in the intracellular. R08774 (EC 2.1.1.201), encoded by L2BAMS2_00446.
- H(+) + S-adenosyl-L-homocysteine + 2-Octaprenyl-3-methyl-6-methoxy-1,4-benzoquinone ⇌ S-adenosyl-L-methionine + 6-methoxy-2-octaprenyl-1,4-benzoquinone in the intracellular. methyltransferase (EC 2.1.1.163, 2.1.1.201), encoded by L2BAMS2_00446.
- H(+) + 2-methoxy-6-(all-trans-octaprenyl)phenol + S-adenosyl-L-homocysteine ⇌ S-adenosyl-L-methionine + 3-(all-trans-octaprenyl)benzene-1,2-diol in the intracellular. S-adenosyl-L-methionine:3-(all-trans-octaprenyl)benzene-1,2-diol 2-O-methyltransferase (EC 2.1.1.222, 2.1.1.64), no gene assigned.
- H(+) + diphosphate(3-) + 4-Hydroxy-3-polyprenylbenzoate ⇌ 4-hydroxybenzoate + all-trans-Polyprenyl diphosphate in the intracellular. Polyisopentenylpyrolinate:4-hydroxybenzoate nonaprenyltransferase (EC 2.5.1.-, 2.5.1.39), encoded by L2BAMS2_00222.
- 4-hydroxybenzoate + all-trans-Octaprenyl diphosphate ⇌ diphosphate(3-) + 4-hydroxy-3-octaprenylbenzoate in the intracellular. all-trans-octaprenyl-diphosphate:4-hydroxybenzoate 3-octaprenyltransferase (EC 2.5.1.-, 2.5.1.39), encoded by L2BAMS2_00222.
- all-trans-Hexaprenyl diphosphate + 4-hydroxybenzoate ⇌ diphosphate(3-) + 3-hexaprenyl-4-hydroxybenzoate in the intracellular. R05616 (EC 2.5.1.-, 2.5.1.39), no gene assigned.
- H(+) + diphosphate(3-) + nonaprenyl-4-hydroxybenzoate ⇌ 4-hydroxybenzoate + Solanesyl diphosphate in the intracellular. solanesyl-diphosphate:4-hydroxybenzoate nonaprenyltransferase (EC 2.5.1.39), no gene assigned.